Vitamin B6 metabolism in Streptococcus pneumoniae GA41277
Subsystem of AGORA2 Streptococcus pneumoniae GA41277, a genome-scale metabolic model of Streptococcus pneumoniae GA41277, version 2.01. It holds 5 reactions and 5 genes.

1. 4-Hydroxy-L-threonine synthase, EC 4.2.3.1
   H2O + O-Phospho-4-hydroxy-L-threonine -> 4-Hydroxy-L-threonine + phosphate  (cytosol)
   Genes: SPAR67_RS13795
   MetaNetX MNXR239

2. Erythrose 4-phosphate dehydrogenase, EC 1.2.1.72
   D-Erythrose 4-phosphate + H2O + NAD+ <-> 4-Phospho-D-erythronate + 2 H+ + NADH  (cytosol)
   Genes: 760808.3.2034.peg
   MetaNetX MNXR1822

3. Pyridoxine biosynthesis glutamine amidotransferase, EC 2.4.2.-
   Glyceraldehyde 3-phosphate + L-glutamine + D-ribulose 5-phosphate(2-) -> L-glutamate + 3 H2O + H+ + phosphate + Pyridoxal 5-phosphate  (cytosol)
   Genes: SPAR67_RS10435 or SPAR67_RS10440
   MetaNetX MNXR79873

4. Pyridoxine:Oxygen Oxidoreductase (Deaminating) irreversible
   O2 + Pyridoxine -> Hydrogen peroxide + Pyridoxal  (cytosol)

5. Pyridoxal Kinase, EC 2.7.1.35
   ATP + Pyridoxal -> ADP + H+ + Pyridoxal 5-phosphate  (cytosol)
   Genes: 760808.3.1597_12.peg
   Rhea 10227; KEGG R00174; MetaNetX MNXR103361

Genes: SPAR67_RS13795, 760808.3.2034.peg, SPAR67_RS10435, SPAR67_RS10440, 760808.3.1597_12.peg